# Oxidative phosphorylation - Ehrlichia ruminantium Welgevonden (South Africa)
KEGG pathway eru00190
Organism: Ehrlichia ruminantium Welgevonden (South Africa) (Prokaryotes > Bacteria > Alphaproteobacteria > Ehrlichia)
The steps and any description are KEGG's general ones. This genome's genes are matched to them by orthology.
Class: Metabolism > Energy metabolism

[Reactions]
Succinate + Quinone => Fumarate + Hydroquinone. Quinone + Succinate <=> Hydroquinone + Fumarate (R02164, EC 1.3.5.1). Catalysed by succinate dehydrogenase flavoprotein subunit: sdhA (Erum6810); succinate dehydrogenase iron-sulfur subunit: sdhB (Erum6800); succinate dehydrogenase cytochrome b subunit: probable_sdhC (Erum1890); succinate dehydrogenase membrane anchor subunit: probable_sdhD (Erum1891).
Ubiquinone + NADH + H+ => Ubiquinol + NAD+. Ubiquinone + NADH + H+ + 4 H+ <=> Ubiquinol + NAD+ + 4 H+ (R11945, EC 7.1.1.2). Catalysed by NADH-quinone oxidoreductase subunit A: probable_nuoA (Erum3100); NADH-quinone oxidoreductase subunit B: nuoB (Erum3090); NADH-quinone oxidoreductase subunit C: probable_nuoC (Erum3070); NADH-quinone oxidoreductase subunit D: nuoD (Erum4420); NADH-quinone oxidoreductase subunit E: nuoE (Erum4430); NADH-quinone oxidoreductase subunit F: nuoF (Erum4810); NADH-quinone oxidoreductase subunit G: nuoG (Erum4270); NADH-quinone oxidoreductase subunit H: nuoH (Erum4280); NADH-quinone oxidoreductase subunit I: nuoI (Erum3710); NADH-quinone oxidoreductase subunit J: nuoJ (Erum4800); NADH-quinone oxidoreductase subunit K: nuoK (Erum4790); NADH-quinone oxidoreductase subunit L: nuoL (Erum4780), Erum6700; NADH-quinone oxidoreductase subunit M: nuoM (Erum4770); NADH-quinone oxidoreductase subunit N: nuoN (Erum4760), Erum1240.

[Other genes on the map]
petA (Erum5040): ubiquinol-cytochrome c reductase iron-sulphur subunit [K00411; EC 7.1.1.8]
petB (Erum5030): cytochrome b [K00412]
petC (Erum5020): cytochrome c1 precursor [K00413]
probable_ctaB (Erum7750): putative protoheme IX farnesyltransferase [K02257; EC 2.5.1.141]
coxC (Erum0170): cytochrome c oxidase subunit III [K02276; EC 7.1.1.9]
probable_coxA (Erum7740): putative cytochrome c oxidase subunit 1 [K02274; EC 7.1.1.9]
probable_coxB (Erum7730): putative cytochrome c oxidase subunit 2 [K02275; EC 7.1.1.9]
ctaG (Erum8080): cytochrome c oxidase assembly protein [K02258]
Erum7040: putative cytochrome c oxidase assembly protein [K02259; EC 1.17.99.9]
Erum6720: putative c-type cytochrome [K08738]
atpA (Erum0820): ATP synthase alpha chain [K02111; EC 7.1.2.2, 7.2.2.1]
atpD (Erum4590): ATP synthase beta chain [K02112; EC 7.1.2.2, 7.2.2.1]
atpG (Erum3990): ATP synthase gamma chain [K02115]
probable_atpH (Erum0830): putative ATP synthase delta chain [K02113]
possible_atpC (Erum4580): putative ATP synthase epsilon chain [K02114]
atpB (Erum8360): ATP synthase A subunit [K02108]
probable_atpF (Erum8380): putative ATP synthase B subunit [K02109]
Erum8390: putative membrane protein [K02109]
atpE (Erum8370): ATP synthase C subunit [K02110]
ppa (Erum7840): inorganic pyrophosphatase [K01507; EC 3.6.1.1]

[Compounds on the reference map, across all species]
H2O; ATP; NAD+; NADH; Oxygen; ADP; Orthophosphate; Diphosphate; Succinate; H+; Fumarate; Triphosphate

[Modules complete in this genome]
NADH:quinone oxidoreductase, prokaryotes (M00144)
Succinate dehydrogenase, prokaryotes (M00149)
Cytochrome bc1 complex respiratory unit (M00151)
Cytochrome c oxidase, prokaryotes (M00155)
F-type ATPase, prokaryotes and chloroplasts (M00157)
